A KEGG organism pathway
Organism: Bacillus anthracis Ames (Prokaryotes > Bacteria > Bacilli > Bacillus)
Genes are placed on KEGG's reference pathway by orthology. The organism may not use every step.

Interactions and regulation (reference wiring, genes placed by orthology)
- Orthophosphate is linked to the complex of pstB + pstA/BA_0717 [pstA] + pstC/BA_0716 [pstC] + phoX/BA_0715 [pstS] (relation type not given).
- Orthophosphoric monoester is linked to the complex of BA_3749 [phnC] + BA_3747 [phnE]/BA_3748 [phnE] + BA_3750 [phnD] (relation type not given).
- Teichoic acid is linked to the complex of BA_5510 [tagH] + BA_5511 [tagG] (relation type not given).
- Alkanesulfonate is linked to the complex of BA_2922 [ssuB] + BA_2920 [ssuC] + BA_2921 [ssuA] (relation type not given).
- 4-Amino-5-hydroxymethyl-2-methylpyrimidine/N-Formyl-4-amino-5-aminomethyl-2-methylpyrimidine is linked to the complex of BA_0726 [thiZ] + BA_0727 [thiX] + BA_0728 [thiY] (relation type not given).
- L-Aspartate/L-Glutamate/L-Glutamine is linked to the complex of BA_0640 [peb1A] + BA_0641 [peb1B]/BA_0642 [peb1B] + BA_0639 [peb1C] (relation type not given).
- Hemine is linked to the complex of BA_3255 [hrtA] + BA_3256 [hrtB] (relation type not given).
- Bacitracin is linked to the complex of BA_0285 [bcrA] + BA_0284 [bcrB] (relation type not given).
- Spermidine/Putrescine is linked to the complex of potA + potB + potC + potD (relation type not given).
- Fe3+ is linked to the complex of BA_1734 [afuC] + BA_1339 [afuB]/BA_1736 [afuB] + BA_1337 [afuA]/BA_1735 [afuA]/BA_5501 [afuA] (relation type not given).
- Molybdate is linked to modB (relation type not given).
- L-Cystine is linked to the complex of BA_0857 [tcyC] + BA_0856 [tcyB] + BA_0855 [tcyA] (relation type not given).
- Bacitracin is linked to the complex of BA_5085 [bceA] + BA_5084 [bceB] (relation type not given).
- L-Arginine/L-Lysine/L-Histidine is linked to the complex of BA_4376 [artP] + BA_4375 [artQ] + BA_4374 [artR] (relation type not given).
- Maltose/Maltodextrin is linked to BA_4232 [msmX] (relation type not given).
- Betaine/Choline/L-Proline is linked to the complex of proV2 + BA_2785 [proW] + BA_2787 [proX] (relation type not given).
- Betaine/Choline/L-Proline is linked to the complex of proV1 + BA_2280 [opuC] (relation type not given).
- Galactose oligosaccharide/Cyclomaltodextrin/Maltodextrin is linked to the complex of BA_4232 [msmX] + malD + malC + BA_4229 [cycB] (relation type not given).
- L-Valine/L-Leucine/L-Isoleucine is linked to the complex of BA_1934 [livF] + BA_1933 [livG] + BA_1936 [livM] + BA_1935 [livH] + BA_1931 [livK] (relation type not given).
- Melibiose/Raffinose/Isomaltotriose is linked to BA_4232 [msmX] (relation type not given).
- Mannitol/D-Sorbitol is linked to BA_4232 [msmX] (relation type not given).
- D-Methionine is linked to the complex of BA_0174 [metN]/BA_0312 [metN]/BA_5222 [metN] + BA_0173 [metI]/BA_0313 [metI]/BA_5221 [metI] + BA_0175 [metQ] group (BA_0175 [metQ], BA_0314 [metQ], BA_5219 [metQ], BA_5220 [metQ]) (relation type not given).
- Sucrose/Maltose/alpha,alpha-Trehalose is linked to BA_4232 [msmX] (relation type not given).
- Oligopeptide is linked to the complex of BA_1195 [oppF] + BA_1194 [oppD] + BA_1193 [oppC] + BA_1192 [oppB] + BA_0189 [oppA] group (BA_0189 [oppA], BA_0194 [oppA], BA_1191 [oppA], BA_2041 [oppA], BA_2848 [oppA], BA_3642 [oppA], BA_3644 [oppA], BA_3645 [oppA]) (relation type not given).
- Cellobiose is linked to BA_4232 [msmX] (relation type not given).
- alpha-1,5-L-Arabinobiose/alpha-1,5-L-Arabinotriose/alpha-1,5-L-Arabinotetraose is linked to BA_4232 [msmX] (relation type not given).
- Chitobiose is linked to BA_4232 [msmX] (relation type not given).
- Manganese is linked to the complex of BA_3191 [mntA] + BA_3190 [mntB] + mntA (relation type not given).
- Fe(III)hydroxamate is linked to the complex of BA_4766 [fhuD] + BA_4767 [fhuB] (relation type not given).
- D-Glucose/D-Mannose is linked to BA_4232 [msmX] (relation type not given).
- Adenosine/Inosine/Uridine is linked to the complex of BA_3927 [bmpA] + BA_3926 [nupA] (relation type not given).
- Zinc cation is linked to the complex of BA_4505 [znuC] + BA_4504 [znuB] + BA_2035 [znuA] (relation type not given).
- AI-2/D-Ribose/D-Xylose is linked to the complex of rbsA + rbsC + rbsB (relation type not given).
- Biotin is linked to BA_3689 [bioY]/BA_5150 [bioY] (relation type not given).
- AI-2 is linked to the complex of BA_2978 [lsrA] + BA_2976 [lsrD] + BA_2977 [lsrC] + BA_2975 [lsrB] (relation type not given).
- Biotin is linked to the complex of BA_0141 [ecfT]/BA_2642 [ecfT]/BA_3365 [ecfT] + BA_0139 [ecfA1] + BA_3689 [bioY]/BA_5150 [bioY] + BA_0140 [ecfA2] (relation type not given).
- sn-Glycerol 3-phosphate is linked to the complex of BA_0566 [ugpC] + BA_0568 [ugpE] + BA_0567 [ugpA] + BA_0569 [ugpB] (relation type not given).

Genes
- BA_2921: putative sulfonate ABC transporter, sulfonate-binding protein [K15553]
- BA_2920: putative sulfonate ABC transporter, permease protein [K15554]
- BA_2922: putative sulfonate ABC transporter, ATP-binding protein [K15555; EC 7.6.2.14]
- BA_0728: putative ABC transporter, substrate-binding protein [K15598]
- BA_0727: putative ABC transporter, permease protein [K15599]
- BA_0726: ABC transporter, ATP-binding protein [K15600]
- modB (BA_0202): molybdenum ABC transporter, permease protein [K02018]
- BA_1337: putative iron compound ABC transporter, iron compound-binding protein [K02012]
- BA_1735: putative ABC transporter, substrate-binding protein [K02012]
- BA_5501: putative lipoprotein [K02012]
- BA_1339: putative iron compound ABC transporter, permease protein [K02011]
- BA_1736: putative ABC transporter, permease protein [K02011]
- BA_1734: ABC transporter, ATP-binding protein [K02010; EC 7.2.2.7]
- potD (BA_1300): spermidine/putrescine ABC transporter, spermidine/putrescine-binding protein [K11069]
- potC (BA_1299): spermidine/putrescine ABC transporter, permease protein [K11070]
- potB (BA_1298): spermidine/putrescine ABC transporter, permease protein [K11071]
- potA (BA_1297): spermidine/putrescine ABC transporter, ATP-binding protein [K11072; EC 7.6.2.11]
- BA_2787: putative glycine betaine/L-proline ABC transporter, glycine betaine/L-proline-binding protein [K02002]
- BA_2785: glycine betaine/L-proline ABC transporter, permease protein [K02001]
- proV2 (BA_2786): glycine betaine/L-proline ABC transporter, ATP-binding protein [K02000; EC 7.6.2.9]
- BA_2280: glycine betaine/L-proline ABC transporter, permease and substrate-binding protein [K05845, K05846]
- proV1 (BA_2279): glycine betaine/L-proline ABC transporter, ATP-binding protein [K05847; EC 7.6.2.9]
- BA_4232: sugar ABC transporter, ATP-binding protein [K10112; EC 7.5.2.-]
- BA_4229: putative maltosaccharide ABC transporter, maltosaccharide-binding protein [K15770]
- malC (BA_4228): maltosaccharide ABC transporter, permease protein [K15771]
- malD (BA_4227): maltosaccharide ABC transporter, permease protein [K15772]
- BA_3927: lipoprotein, Bmp family [K07335]
- BA_3926: sugar ABC transporter, ATP-binding protein [K23537]
- rbsB (BA_0669): ribose ABC transporter, ribose-binding protein [K10439]
- rbsC (BA_0668): ribose ABC transporter, permease protein [K10440]
- rbsA (BA_0667): ribose ABC transporter, ATP-binding protein [K10441; EC 7.5.2.7]
- rbsD (BA_0666): ribose ABC transporter protein [K06726; EC 5.4.99.62]
- BA_0569: putative glycerol-3-phosphate ABC transporter, glycerol-3-phosphate-binding protein [K05813]
- BA_0567: putative glycerol-3-phosphate ABC transporter, permease protein [K05814]
- BA_0568: putative glycerol-3-phosphate ABC transporter, permease protein [K05815]
- BA_0566: putative glycerol-3-phosphate ABC transporter, ATP-binding protein [K05816; EC 7.6.2.10]
- BA_0715: putative phosphate ABC transporter, phosphate-binding protein [K02040]
- phoX (BA_4496): phosphate ABC transporter, phosphate-binding protein [K02040]
- BA_0716: putative phosphate ABC transporter, permease protein [K02037]
- pstC (BA_4495): phosphate ABC transporter, permease protein [K02037]
- BA_0717: putative phosphate ABC transporter, permease protein [K02038]
- pstA (BA_4494): phosphate ABC transporter, permease protein [K02038]
- pstB (BA_4493): phosphate ABC transporter, ATP-binding protein [K02036; EC 7.3.2.1]
- BA_3750: putative phosphonate ABC transporter, phosphonate-binding protein [K02044]
- BA_3747: phosphonate ABC transporter, permease protein [K02042]
- BA_3748: phosphonate ABC transporter, permease protein [K02042]
- BA_3749: phosphonate ABC transporter, ATP-binding protein [K02041; EC 7.3.2.2]
- BA_0640: amino acid ABC transporter, amino acid-binding protein [K10039]
- BA_0641: amino acid ABC transporter, permease protein [K10040]
- BA_0642: amino acid ABC transporter, permease protein [K10040]
- BA_0639: amino acid ABC transporter, ATP-binding protein [K10041; EC 7.4.2.1]
- BA_0855: amino acid ABC transporter, amino acid-binding protein [K02424]
- BA_0856: amino acid ABC transporter, permease protein [K10009]
- BA_0857: amino acid ABC transporter, ATP-binding protein [K10010; EC 7.4.2.1]
- BA_4376: amino acid ABC transporter, amino acid-binding protein [K23059]
- BA_4375: amino acid ABC transporter, permease protein [K17077]
- BA_4374: amino acid ABC transporter, ATP-binding protein [K23060; EC 7.4.2.1]
- BA_1931: putative branched-chain amino acid ABC transporter, branched chain amino acid-binding protein [K01999]
- BA_1935: branched-chain amino acid ABC transporter, permease protein [K01997]
- BA_1936: branched-chain amino acid ABC transporter, permease protein [K01998]
- BA_1933: branched-chain amino acid ABC transporter, ATP-binding protein [K01995]
- BA_1934: branched-chain amino acid ABC transporter, ATP-binding protein [K01996]
- BA_0175: putative ABC transporter, substrate-binding protein [K02073]
- BA_0314: putative ABC transporter, substrate-binding protein [K02073]
- BA_5219: putative ABC transporter, substrate-binding protein [K02073]
- BA_5220: putative ABC transporter, substrate-binding protein [K02073]
- BA_0173: ABC transporter, permease protein [K02072]
- BA_0313: ABC transporter, permease protein [K02072]
- BA_5221: ABC transporter, permease protein [K02072]
- BA_0174: ABC transporter, ATP-binding protein [K02071]
- BA_0312: ABC transporter, ATP-binding protein [K02071]
- BA_5222: ABC transporter, ATP-binding protein [K02071]
- BA_0189: oligopeptide ABC transporter, oligopeptide-binding protein [K15580]
- BA_0194: putative oligopeptide ABC transporter, oligopeptide-binding protein [K15580]
- BA_1191: oligopeptide ABC transporter, oligopeptide-binding protein [K15580]
- BA_2041: putative oligopeptide ABC transporter, oligopeptide-binding protein [K15580]
- BA_2848: putative oligopeptide ABC transporter, oligopeptide-binding protein [K15580]
- BA_3642: putative oligopeptide ABC transporter, oligopeptide-binding protein [K15580]
- BA_3644: putative oligopeptide ABC transporter, oligopeptide-binding protein [K15580]
- BA_3645: putative oligopeptide ABC transporter, oligopeptide-binding protein [K15580]
- BA_1192: oligopeptide ABC transporter, permease protein [K15581]
- BA_1193: oligopeptide ABC transporter, permease protein [K15582]
- BA_1194: oligopeptide ABC transporter, ATP-binding protein [K15583]
- BA_1195: oligopeptide ABC transporter, ATP-binding protein [K10823]
- BA_4766: iron compound ABC transporter, iron compound-binding protein [K23227]
- BA_4767: iron compound ABC transporter, permease protein [K23228]
- mntA (BA_3189): manganese ABC transporter, substrate-binding protein/adhesin [K19975]
- BA_3190: metal ABC transporter, permease protein [K19976]
- BA_3191: metal ABC transporter, ATP-binding protein [K19973; EC 7.2.2.5]
- BA_2035: putative adhesion protein [K09815]
- BA_4504: putative cation ABC transporter, permease protein [K09816]
- BA_4505: putative cation ABC transporter, ATP-binding protein [K09817; EC 7.2.2.20]
- BA_3689: bioY family protein [K03523]
- BA_5150: bioY family protein [K03523]
- BA_0141: cobalt transport protein [K16785]
- BA_2642: cobalt transport protein [K16785]
- BA_3365: ABC transporter, permease protein [K16785]
- BA_0139: ABC transporter, ATP-binding protein [K16786; EC 7.-.-.-]
- BA_0140: ABC transporter, ATP-binding protein [K16787; EC 7.-.-.-]
- BA_2975: putative sugar ABC transporter, sugar-binding protein [K10555]
- BA_2977: putative ribose ABC transporter, permease protein [K10556]
- BA_2976: putative ribose ABC transporter, permease protein [K10557]
- BA_2978: putative ribose ABC transporter, ATP-binding protein [K10558]
- BA_5511: putative techoic acid ABC transporter, efflux permease [K09692]
- BA_5510: techoic acid ABC transporter, ATP-binding protein [K09693; EC 7.5.2.4]
- BA_3256: putative ABC transporter, permease protein [K09813]
- BA_3255: ABC transporter, ATP-binding protein [K09814; EC 7.6.2.-]
- BA_0284: putative bacitracin ABC transporter, permease protein [K19310]
- BA_0285: putative bacitracin ABC transporter, ATP-binding protein [K19309]
- BA_5084: efflux ABC transporter, permease protein [K11632]
- BA_5085: efflux ABC transporter, ATP-binding protein [K11631]
- BA_3902: putative bacteriocin ABC transporter, permease protein subunit [K20491]
- BA_3901: putative bacteriocin ABC transporter, permease protein subunit [K20492]
- BA_3903: putative bacteriocin ABC transporter, ATP-binding protein [K20490]
- ftsX (BA_5415): cell division ABC transporter, permease protein FtsX [K09811]
- ftsE (BA_5416): cell division ABC transporter, ATP-binding protein FtsE [K09812]
- BA_4300: putative membrane protein [K16919]
- BA_4299: ABC transporter, ATP-binding protein [K16921]
- BA_0852: ABC transporter, permease/ATP-binding protein [K18889]
- BA_3741: ABC transporter, permease/ATP-binding protein [K18889]
- BA_3740: ABC transporter, permease/ATP-binding protein [K18890]
- BA_2443: ABC transporter, permease/ATP-binding protein [K18887]
- BA_2444: ABC transporter, permease/ATP-binding protein [K18888]
- BA_1946: transport ATP-binding protein CydD [K16012]
- BA_1945: transport ATP-binding protein CydC [K16013]
- BA_5409: putative macrolide efflux pump [K18231]
- BA_2531: ABC transporter, ATP-binding protein [K19350]

This pathway is ABC transporters - Bacillus anthracis Ames.
KEGG pathway ban02010
Class: Environmental Information Processing > Membrane transport
